A KEGG organism pathway
Organism: Chlamydia trachomatis L2/434/Bu (Prokaryotes > Bacteria > Chlamydiota > Chlamydia) (part 3 of 3)
Derived from the reference map by orthology, which does not show that the pathway is active here.

## Further reactions
* L-Tyrosine <=> 3-(4-Hydroxyphenyl)pyruvate. L-Tyrosine + 2-Oxoglutarate <=> 3-(4-Hydroxyphenyl)pyruvate + L-Glutamate (R00734, EC 2.6.1.1). Catalysed by aspartate aminotransferase: aspC.
* Dephospho-CoA <=> CoA. ATP + Dephospho-CoA <=> ADP + CoA (R00130, EC 2.7.1.24). Catalysed by dephospho-CoA kinase: CTL0753.
* N-Acetyl-alpha-D-galactosamine 1-phosphate <=> UDP-N-acetyl-D-galactosamine. UTP + N-Acetyl-alpha-D-galactosamine 1-phosphate <=> Diphosphate + UDP-N-acetyl-D-galactosamine (R10183, EC 2.7.7.83). Catalysed by UDP-N-acetylglucosamine/UDP-N-acetylgalactosamine diphosphorylase: CTL0084.
* Sulfite <=> Hydrogen sulfide. Hydrogen sulfide + 3 NADP+ + 3 H2O <=> Sulfite + 3 NADPH + 3 H+ (R00858, EC 1.8.1.2). Catalysed by sulfite reductase (NADPH) flavoprotein alpha-component: CTL0694.
* Dihydrolipoylprotein <=> Lipoylprotein. Dihydrolipoylprotein + NAD+ <=> Lipoylprotein + NADH + H+ (R03815, EC 1.8.1.4). Catalysed by dihydrolipoyl dehydrogenase: lpdA.
* Phenylpyruvate <=> L-Phenylalanine. L-Phenylalanine + 2-Oxoglutarate <=> Phenylpyruvate + L-Glutamate (R00694, EC 2.6.1.1). Catalysed by aspartate aminotransferase: aspC.
* Starch <=> D-Glucose 1-phosphate. Starch + Orthophosphate <=> Amylose + D-Glucose 1-phosphate (R02111, EC 2.4.1.1). Catalysed by glycogen phosphorylase: glgP (CTL0500); 4-alpha-glucanotransferase: malQ (CTL0342).
* 2-Oxoadipate <=> Glutaryl-CoA. 2-Oxoadipate + CoA + NAD+ <=> Glutaryl-CoA + CO2 + NADH + H+ (R01933, EC 1.2.1.-). Catalysed by dihydrolipoyl dehydrogenase: lpdA; 2-oxoglutarate dehydrogenase E2 component (dihydrolipoamide succinyltransferase): sucB.
* Malonyl-[acyl-carrier protein] + Hexadecanoyl-[acp] <=> 3-Oxostearoyl-[acp]. Hexadecanoyl-[acp] + Malonyl-[acyl-carrier protein] <=> 3-Oxostearoyl-[acp] + Acyl-carrier protein + CO2 (R07762, EC 2.3.1.179). Catalysed by 3-oxoacyl-[acyl-carrier-protein] synthase II: fabF.
* 3-Oxostearoyl-[acp] <=> (3R)-3-Hydroxyoctadecanoyl-[acyl-carrier protein]. 3-Oxostearoyl-[acp] + NADPH + H+ <=> (3R)-3-Hydroxyoctadecanoyl-[acyl-carrier protein] + NADP+ (R07763, EC 1.1.1.100). Catalysed by 3-oxoacyl-[acyl-carrier protein] reductase: fabG.
* (3R)-3-Hydroxyoctadecanoyl-[acyl-carrier protein] <=> (2E)-Octadecenoyl-[acp]. (3R)-3-Hydroxyoctadecanoyl-[acyl-carrier protein] <=> (2E)-Octadecenoyl-[acp] + H2O (R07764, EC 2.3.1.-, 4.2.1.-). Catalysed by 3-hydroxyacyl-[acyl-carrier-protein] dehydratase: fabZ.
* (2E)-Octadecenoyl-[acp] <=> Octadecanoyl-[acyl-carrier protein]. (2E)-Octadecenoyl-[acp] + NADH + H+ <=> Octadecanoyl-[acyl-carrier protein] + NAD+ (R07765, EC 1.3.1.9). Catalysed by enoyl-[acyl-carrier protein] reductase I: fabI.
* Octanoic acid <=> [Lipoyl-carrier protein E2]-N6-octanoyl-L-lysine. ATP + Octanoic acid + Lipoyl-carrier protein E2 <=> [Lipoyl-carrier protein E2]-N6-octanoyl-L-lysine + AMP + Diphosphate (R12429, EC 6.3.1.20). Catalysed by lipoate---protein ligase: lplA (CTL0537), lplA (CTL0761).
* CoA <=> Acyl-carrier protein. CoA + Apo-[acyl-carrier protein] <=> Adenosine 3',5'-bisphosphate + Acyl-carrier protein (R01625, EC 2.7.8.7). Catalysed by holo-[acyl-carrier protein] synthase: acpS (CTL0355).
* (4R)-4-Hydroxy-2-oxoglutarate <=> L-erythro-4-Hydroxyglutamate. L-erythro-4-Hydroxyglutamate + 2-Oxoglutarate <=> (4R)-4-Hydroxy-2-oxoglutarate + L-Glutamate (R05052, EC 2.6.1.1). Catalysed by aspartate aminotransferase: aspC.
* alpha-D-Ribose 1,2-cyclic phosphate 5-phosphate <=> D-Ribose 1,5-bisphosphate. alpha-D-Ribose 1,2-cyclic phosphate 5-phosphate + H2O <=> D-Ribose 1,5-bisphosphate (R10205, EC 3.1.4.55). Catalysed by phosphoribosyl 1,2-cyclic phosphate phosphodiesterase: phnP (CTL0635).
* Pyruvate <=> Acetyl-CoA. Pyruvate + CoA + NAD+ <=> Acetyl-CoA + CO2 + NADH + H+ (R00209, EC 1.2.1.104). Catalysed by pyruvate dehydrogenase E1 component subunit alpha: pdhA (CTL0497); pyruvate dehydrogenase E1 component subunit beta: pdhB (CTL0498); dihydrolipoyl dehydrogenase: lpdA; pyruvate dehydrogenase E2 component (dihydrolipoyllysine-residue acetyltransferase): pdhC (CTL0499).
* L-Cysteate <=> 3-Sulfopyruvate. L-Cysteate + 2-Oxoglutarate <=> 3-Sulfopyruvate + L-Glutamate (R02433, EC 2.6.1.1). Catalysed by aspartate aminotransferase: aspC.
* D-Alanine <=> D-Alanyl-D-alanine. ATP + 2 D-Alanine <=> ADP + Orthophosphate + D-Alanyl-D-alanine (R01150, EC 6.3.2.4). Catalysed by D-alanine-D-alanine ligase: murC (CTL0131).
* 3-Sulfinylpyruvate <=> 3-Sulfino-L-alanine. 3-Sulfino-L-alanine + 2-Oxoglutarate <=> 3-Sulfinylpyruvate + L-Glutamate (R02619, EC 2.6.1.1). Catalysed by aspartate aminotransferase: aspC.
* L-Cysteine + [Enzyme]-cysteine <=> [Enzyme]-S-sulfanylcysteine. [Enzyme]-cysteine + L-Cysteine <=> [Enzyme]-S-sulfanylcysteine + L-Alanine (R07460, EC 2.8.1.7). Catalysed by cysteine desulfurase: CTL0090, CTL0510.
* Mercaptopyruvate <=> L-Cysteine. L-Cysteine + 2-Oxoglutarate <=> Mercaptopyruvate + Glutamate (R00896, EC 2.6.1.1). Catalysed by aspartate aminotransferase: aspC.
* Phosphoenolpyruvate <=> Pyruvate. Nucleoside triphosphate + Pyruvate <=> NDP + Phosphoenolpyruvate (R02320, EC 2.7.1.40). Catalysed by pyruvate kinase: pykF.
* 2-Oxoglutarate <=> Succinyl-CoA. 2-Oxoglutarate + CoA + NAD+ <=> Succinyl-CoA + CO2 + NADH + H+ (R08549, EC 1.2.1.105). Catalysed by 2-oxoglutarate dehydrogenase E1 component: sucA; dihydrolipoyl dehydrogenase: lpdA; 2-oxoglutarate dehydrogenase E2 component (dihydrolipoamide succinyltransferase): sucB.
* Itaconate <=> Itaconyl-CoA. ATP + Itaconate + CoA <=> ADP + Orthophosphate + Itaconyl-CoA (R02404, EC 6.2.1.5). Catalysed by succinyl-CoA synthetase alpha subunit: sucD; succinyl-CoA synthetase beta subunit: sucC.
* D-Fructose 6-phosphate <=> D-Fructose 1,6-bisphosphate. Diphosphate + D-Fructose 6-phosphate <=> Orthophosphate + D-Fructose 1,6-bisphosphate (R00764, EC 2.7.1.90). Catalysed by diphosphate-dependent phosphofructokinase: pfkA_2 (CTL0459).
* GDP <=> GTP. GTP + Pyruvate <=> GDP + Phosphoenolpyruvate (R00430, EC 2.7.1.40). Catalysed by pyruvate kinase: pykF.
* Xanthosine 5'-phosphate <=> Xanthosine. Xanthosine 5'-phosphate + H2O <=> Xanthosine + Orthophosphate (R02719, EC 3.1.3.5). Catalysed by 5'/3'-nucleotidase: surE.
* dGTP <=> dGMP. dGTP + H2O <=> dGMP + Diphosphate (R01855, EC 3.6.1.-). Catalysed by XTP/dITP diphosphohydrolase: CTL0869.
* Deoxyguanosine <=> dGMP. dGMP + H2O <=> Deoxyguanosine + Orthophosphate (R01968, EC 3.1.3.5). Catalysed by 5'/3'-nucleotidase: surE.
* Dihydrofolate <=> Folate. Dihydrofolate + NAD+ <=> Folate + NADH + H+ (R02235, EC 1.5.1.3). Catalysed by dihydrofolate reductase: folA.
* Folate <=> Tetrahydrofolate. Tetrahydrofolate + 2 NAD+ <=> Folate + 2 NADH + 2 H+ (R00937, EC 1.5.1.3). Catalysed by dihydrofolate reductase: folA.
* Folinic acid <=> 5,10-Methenyltetrahydrofolate. ATP + Folinic acid + H+ <=> ADP + Orthophosphate + 5,10-Methenyltetrahydrofolate (R02301, EC 6.3.3.2). Catalysed by 5-formyltetrahydrofolate cyclo-ligase: CTL0017.
* Tetrahydrofolate <=> 10-Formyltetrahydrofolate. L-Methionyl-tRNA + 10-Formyltetrahydrofolate <=> Tetrahydrofolate + N-Formylmethionyl-tRNA (R03940, EC 2.1.2.9). Catalysed by methionyl-tRNA formyltransferase: fmt (CTL0792).
* Folate <=> Tetrahydrofolate. Tetrahydrofolate + 2 NADP+ <=> Folate + 2 NADPH + 2 H+ (R00940, EC 1.5.1.3). Catalysed by dihydrofolate reductase: folA.
* Dihydrofolate <=> Folate. Dihydrofolate + NADP+ <=> Folate + NADPH + H+ (R02236, EC 1.5.1.3). Catalysed by dihydrofolate reductase: folA.
* AMP <=> Adenine. AMP + H2O <=> Adenine + D-Ribose 5-phosphate (R00182, EC 3.2.2.4). Catalysed by AMP nucleosidase: amn (CTL0120).
* Adenosine <=> Adenine. Adenosine + Orthophosphate <=> Adenine + alpha-D-Ribose 1-phosphate (R01561, EC 2.4.2.1). Catalysed by purine-nucleoside/S-methyl-5'-thioadenosine phosphorylase / adenosine deaminase: CTL0312.
* dATP <=> dADP. dATP + Pyruvate <=> dADP + Phosphoenolpyruvate (R01138, EC 2.7.1.40). Catalysed by pyruvate kinase: pykF.
* dADP <=> dAMP. ATP + dAMP <=> ADP + dADP (R01547, EC 2.7.4.3). Catalysed by adenylate kinase: adk.
* dAMP <=> Deoxyadenosine. dAMP + H2O <=> Deoxyadenosine + Orthophosphate (R02088, EC 3.1.3.5). Catalysed by 5'/3'-nucleotidase: surE.
* Dimethylallyl diphosphate <=> tRNA containing 6-isopentenyladenosine. Dimethylallyl diphosphate + tRNA adenine <=> Diphosphate + tRNA containing 6-isopentenyladenosine (R01122, EC 2.5.1.75). Catalysed by tRNA dimethylallyltransferase: miaA (CTL0135).
* 3-Methyl-2-oxobutanoic acid <=> L-Valine. L-Valine + H2O + NAD+ <=> 3-Methyl-2-oxobutanoic acid + Ammonia + NADH + H+ (R01434, EC 1.4.1.9). Catalysed by leucine dehydrogenase: ldh (CTL0142).
* 3-Methyl-2-oxobutanoic acid <=> [Dihydrolipoyllysine-residue (2-methylpropanoyl)transferase] S-(2-methylpropanoyl)dihydrolipoyllysine. 3-Methyl-2-oxobutanoic acid + Enzyme N6-(lipoyl)lysine <=> [Dihydrolipoyllysine-residue (2-methylpropanoyl)transferase] S-(2-methylpropanoyl)dihydrolipoyllysine + CO2 (R01701, EC 1.2.4.4). Catalysed by 2-oxoisovalerate dehydrogenase E1 component: CTL0594.
* 2-Oxobutanoate <=> 2-(alpha-Hydroxypropyl)thiamine diphosphate. 2-Oxobutanoate + Thiamin diphosphate <=> 2-(alpha-Hydroxypropyl)thiamine diphosphate + CO2 (R10996, EC 1.2.4.4). Catalysed by 2-oxoisovalerate dehydrogenase E1 component: CTL0594.
* 2-(alpha-Hydroxypropyl)thiamine diphosphate <=> Enzyme N6-(S-propyldihydrolipoyl)lysine. 2-(alpha-Hydroxypropyl)thiamine diphosphate + Enzyme N6-(lipoyl)lysine <=> Enzyme N6-(S-propyldihydrolipoyl)lysine + Thiamin diphosphate (R10997, EC 1.2.4.4). Catalysed by 2-oxoisovalerate dehydrogenase E1 component: CTL0594.
* (S)-3-Methyl-2-oxopentanoic acid <=> L-Isoleucine. L-Isoleucine + NAD+ + H2O <=> (S)-3-Methyl-2-oxopentanoic acid + Ammonia + NADH + H+ (R02196, EC 1.4.1.9). Catalysed by leucine dehydrogenase: ldh.
* (S)-3-Methyl-2-oxopentanoic acid <=> [Dihydrolipoyllysine-residue (2-methylpropanoyl)transferase] S-(2-methylbutanoyl)dihydrolipoyllysine. (S)-3-Methyl-2-oxopentanoic acid + Enzyme N6-(lipoyl)lysine <=> [Dihydrolipoyllysine-residue (2-methylpropanoyl)transferase] S-(2-methylbutanoyl)dihydrolipoyllysine + CO2 (R04225, EC 1.2.4.4). Catalysed by 2-oxoisovalerate dehydrogenase E1 component: CTL0594.
* D-Fructose 1-phosphate <=> Glycerone phosphate. D-Fructose 1-phosphate <=> Glycerone phosphate + D-Glyceraldehyde (R02568, EC 4.1.2.13). Catalysed by fructose-bisphosphate aldolase, class I: dhnA.
* CTP <=> CMP. CTP + H2O <=> CMP + Diphosphate (R00515, EC 3.6.1.-). Catalysed by nucleoside triphosphate pyrophosphatase: CTL0603.
* CMP <=> Cytidine. CMP + H2O <=> Cytidine + Orthophosphate (R00511, EC 3.1.3.5). Catalysed by 5'/3'-nucleotidase: surE.
* CDP <=> CMP. ATP + CMP <=> ADP + CDP (R00512, EC 2.7.4.25). Catalysed by CMP/dCMP kinase: cmk (CTL0712).
* dCTP <=> dUTP. dCTP + H2O <=> dUTP + Ammonia (R02325, EC 3.5.4.13). Catalysed by dCTP deaminase: dcd (CTL0294).
* dUDP <=> dUMP. ATP + dUMP <=> ADP + dUDP (R02098, EC 2.7.4.9). Catalysed by dTMP kinase: tdk.
* L-Serine <=> 5,10-Methylenetetrahydromethanopterin. L-Serine + 5,6,7,8-Tetrahydromethanopterin <=> 5,10-Methylenetetrahydromethanopterin + Glycine + H2O (R09099, EC 2.1.2.1). Catalysed by glycine hydroxymethyltransferase: glyA.
* Uroporphyrinogen I <=> Coproporphyrinogen I. Uroporphyrinogen I <=> Coproporphyrinogen I + 4 CO2 (R04972, EC 4.1.1.37). Catalysed by uroporphyrinogen decarboxylase: hemE.
* UMP <=> UTP. UTP + H2O <=> UMP + Diphosphate (R00662, EC 3.6.1.-). Catalysed by nucleoside triphosphate pyrophosphatase: CTL0603.
* UMP <=> Uridine. UMP + H2O <=> Uridine + Orthophosphate (R00963, EC 3.1.3.5). Catalysed by 5'/3'-nucleotidase: surE.
* Thiamin diphosphate <=> Thiamin triphosphate. Thiamin diphosphate + ADP <=> Thiamin triphosphate + AMP (R11319, EC 2.7.4.3). Catalysed by adenylate kinase: adk.
* 2-Polyprenyl-6-methoxy-1,4-benzoquinone <=> 2-Polyprenyl-3-methyl-6-methoxy-1,4-benzoquinone. 2-Polyprenyl-6-methoxy-1,4-benzoquinone + S-Adenosyl-L-methionine <=> 2-Polyprenyl-3-methyl-6-methoxy-1,4-benzoquinone + S-Adenosyl-L-homocysteine (R08774). Catalysed by demethylmenaquinone methyltransferase / 2-methoxy-6-polyprenyl-1,4-benzoquinol methylase: ubiE.
* Links Ubiquinol and Ubiquinone. 2 Ubiquinol + Oxygen + 4 H+ <=> 2 Ubiquinone + 2 H2O + 4 H+ (R11325, EC 7.1.1.7). Catalysed by cytochrome bd ubiquinol oxidase subunit I: cydA (CTL0268); cytochrome bd ubiquinol oxidase subunit II: cydB (CTL0269).
* meso-2,6-Diaminoheptanedioate <=> UDP-N-acetylmuramoyl-L-alanyl-gamma-D-glutamyl-meso-2,6-diaminopimelate. ATP + UDP-N-acetylmuramoyl-L-alanyl-D-glutamate + meso-2,6-Diaminoheptanedioate <=> ADP + Orthophosphate + UDP-N-acetylmuramoyl-L-alanyl-gamma-D-glutamyl-meso-2,6-diaminopimelate (R02788, EC 6.3.2.13). Catalysed by UDP-N-acetylmuramoyl-L-alanyl-D-glutamate--2,6-diaminopimelate ligase: murE (CTL0521).
* UDP-N-acetylmuramoyl-L-alanyl-gamma-D-glutamyl-meso-2,6-diaminopimelate <=> UDP-N-acetylmuramoyl-L-alanyl-D-glutamyl-6-carboxy-L-lysyl-D-alanyl-D-alanine. ATP + UDP-N-acetylmuramoyl-L-alanyl-gamma-D-glutamyl-meso-2,6-diaminopimelate + D-Alanyl-D-alanine <=> ADP + Orthophosphate + UDP-N-acetylmuramoyl-L-alanyl-D-glutamyl-6-carboxy-L-lysyl-D-alanyl-D-alanine (R04617, EC 6.3.2.10). Catalysed by UDP-N-acetylmuramoyl-tripeptide--D-alanyl-D-alanine ligase: murF (CTL0125).
* UDP-N-acetylmuramoyl-L-alanyl-D-glutamyl-6-carboxy-L-lysyl-D-alanyl-D-alanine <=> Undecaprenyl-diphospho-N-acetylmuramoyl-L-alanyl-D-glutamyl-meso-2,6-diaminopimeloyl-D-alanyl-D-alanine. UDP-N-acetylmuramoyl-L-alanyl-D-glutamyl-6-carboxy-L-lysyl-D-alanyl-D-alanine + di-trans,poly-cis-Undecaprenyl phosphate <=> UMP + Undecaprenyl-diphospho-N-acetylmuramoyl-L-alanyl-D-glutamyl-meso-2,6-diaminopimeloyl-D-alanyl-D-alanine (R05630, EC 2.7.8.13). Catalysed by phospho-N-acetylmuramoyl-pentapeptide-transferase: mraY (CTL0126).
* Undecaprenyl-diphospho-N-acetylmuramoyl-L-alanyl-D-glutamyl-meso-2,6-diaminopimeloyl-D-alanyl-D-alanine <=> Undecaprenyl-diphospho-N-acetylmuramoyl-(N-acetylglucosamine)-L-alanyl-D-glutamyl-meso-2,6-diaminopimeloyl-D-alanyl-D-alanine. Undecaprenyl-diphospho-N-acetylmuramoyl-L-alanyl-D-glutamyl-meso-2,6-diaminopimeloyl-D-alanyl-D-alanine + UDP-N-acetyl-alpha-D-glucosamine <=> Undecaprenyl-diphospho-N-acetylmuramoyl-(N-acetylglucosamine)-L-alanyl-D-glutamyl-meso-2,6-diaminopimeloyl-D-alanyl-D-alanine + UDP (R05032, EC 2.4.1.227). Catalysed by UDP-N-acetylglucosamine--N-acetylmuramyl-(pentapeptide) pyrophosphoryl-undecaprenol N-acetylglucosamine transferase: murG (CTL0130).
* Nicotinate D-ribonucleotide <=> Nicotinate D-ribonucleoside. Nicotinate D-ribonucleotide + H2O <=> Nicotinate D-ribonucleoside + Orthophosphate (R03346, EC 3.1.3.5). Catalysed by 5'/3'-nucleotidase: surE.
* dGDP <=> dGTP. dGTP + Pyruvate <=> dGDP + Phosphoenolpyruvate (R01858, EC 2.7.1.40). Catalysed by pyruvate kinase: pykF.
* dGDP <=> dGMP. ATP + dGMP <=> ADP + dGDP (R02090, EC 2.7.4.8). Catalysed by guanylate kinase: gmk.
* dCDP <=> dCMP. ATP + dCMP <=> ADP + dCDP (R01665, EC 2.7.4.25). Catalysed by CMP/dCMP kinase: cmk.
* 4-Methyl-2-oxopentanoate <=> L-Leucine. L-Leucine + H2O + NAD+ <=> 4-Methyl-2-oxopentanoate + Ammonia + NADH + H+ (R01088, EC 1.4.1.9). Catalysed by leucine dehydrogenase: ldh.
* Links Enzyme N6-(lipoyl)lysine + 4-Methyl-2-oxopentanoate and [Dihydrolipoyllysine-residue (2-methylpropanoyl)transferase] S-(3-methylbutanoyl)dihydrolipoyllysine. 4-Methyl-2-oxopentanoate + Enzyme N6-(lipoyl)lysine <=> [Dihydrolipoyllysine-residue (2-methylpropanoyl)transferase] S-(3-methylbutanoyl)dihydrolipoyllysine + CO2 (R01702, EC 1.2.4.4). Catalysed by 2-oxoisovalerate dehydrogenase E1 component: CTL0594.
* Indole <=> L-Tryptophan. L-Serine + Indole <=> L-Tryptophan + H2O (R00674, EC 4.2.1.20). Catalysed by tryptophan synthase alpha chain: trpA; tryptophan synthase beta chain: trpB.
* dTTP <=> dTMP. dTTP + H2O <=> dTMP + Diphosphate (R11323, EC 3.6.1.-). Catalysed by nucleoside triphosphate pyrophosphatase: CTL0603.
* Thymidine <=> dTMP. dTMP + H2O <=> Thymidine + Orthophosphate (R01569, EC 3.1.3.5). Catalysed by 5'/3'-nucleotidase: surE.
* Biotin <=> Biotinyl-5'-AMP. ATP + Biotin <=> Diphosphate + Biotinyl-5'-AMP (R01074, EC 6.3.4.15). Catalysed by BirA family transcriptional regulator, biotin operon repressor / biotin---[acetyl-CoA-carboxylase] ligase: birA (CTL0094).
* Biotinyl-5'-AMP <=> Holo-[carboxylase]. Biotinyl-5'-AMP + Apo-[carboxylase] <=> AMP + Holo-[carboxylase] (R05145, EC 6.3.4.15). Catalysed by BirA family transcriptional regulator, biotin operon repressor / biotin---[acetyl-CoA-carboxylase] ligase: birA.
* Maltose <=> D-Glucose. Amylose + n D-Glucose <=> n Maltose (R05196, EC 2.4.1.25). Catalysed by 4-alpha-glucanotransferase: malQ.
* Tetrahydrobiopterin <=> 7,8-Dihydrobiopterin. Tetrahydrobiopterin + NADP+ <=> 7,8-Dihydrobiopterin + NADPH + H+ (R11765, EC 1.5.1.3). Catalysed by dihydrofolate reductase: folA.
* Reduced FMN <=> Prenylated FMNH2. Dimethylallyl phosphate + Reduced FMN <=> Prenylated FMNH2 + Orthophosphate (R11225, EC 2.5.1.129). Catalysed by flavin prenyltransferase: CTL0472.
* D-Tagatose 6-phosphate <=> D-Tagatose 1,6-bisphosphate. D-Tagatose 6-phosphate + ATP <=> D-Tagatose 1,6-bisphosphate + ADP (R03236, EC 2.7.1.11). Catalysed by 6-phosphofructokinase 1: pfkA.
* D-Tagatose 6-phosphate <=> D-Tagatose 1,6-bisphosphate. CTP + D-Tagatose 6-phosphate <=> CDP + D-Tagatose 1,6-bisphosphate (R03237, EC 2.7.1.11). Catalysed by 6-phosphofructokinase 1: pfkA.
* D-Tagatose 6-phosphate <=> D-Tagatose 1,6-bisphosphate. UTP + D-Tagatose 6-phosphate <=> UDP + D-Tagatose 1,6-bisphosphate (R03238, EC 2.7.1.11). Catalysed by 6-phosphofructokinase 1: pfkA.
* D-Tagatose 6-phosphate <=> D-Tagatose 1,6-bisphosphate. ITP + D-Tagatose 6-phosphate <=> IDP + D-Tagatose 1,6-bisphosphate (R03239, EC 2.7.1.11). Catalysed by 6-phosphofructokinase 1: pfkA.
* 3'-Phosphoadenylyl sulfate <=> Adenylyl sulfate. 3'-Phosphoadenylyl sulfate + H2O <=> Adenylyl sulfate + Orthophosphate (R00508, EC 3.1.3.7). Catalysed by 3'(2'), 5'-bisphosphate nucleotidase: cysQ (CTL0143).
* sn-Glycerol 3-phosphate <=> Glycerone phosphate. sn-Glycerol 3-phosphate + NAD+ <=> Glycerone phosphate + NADH + H+ (R00842, EC 1.1.1.94). Catalysed by glycerol-3-phosphate dehydrogenase (NAD(P)+): gpdA (CTL0083).
* sn-Glycerol 3-phosphate <=> Glycerone phosphate. sn-Glycerol 3-phosphate + NADP+ <=> Glycerone phosphate + NADPH + H+ (R00844, EC 1.1.1.94). Catalysed by glycerol-3-phosphate dehydrogenase (NAD(P)+): gpdA.
* CDP-diacylglycerol <=> Phosphatidylglycerophosphate. CDP-diacylglycerol + sn-Glycerol 3-phosphate <=> CMP + Phosphatidylglycerophosphate (R01801, EC 2.7.8.5). Catalysed by CDP-diacylglycerol---glycerol-3-phosphate 3-phosphatidyltransferase: pgsA (CTL0166), pgsA (CTL0757).
* D-Glucose 6-phosphate <=> D-Fructose 6-phosphate (R00771, EC 5.3.1.9). Catalysed by glucose-6-phosphate isomerase: pgi.
* Cys-Gly <=> Glycine + L-Cysteine. Cys-Gly + H2O <=> L-Cysteine + Glycine (R00899, EC 3.4.11.1). Catalysed by leucyl aminopeptidase: CTL0301.
* R-S-Cysteinylglycine <=> S-Substituted L-cysteine. R-S-Cysteinylglycine + H2O <=> S-Substituted L-cysteine + Glycine (R04951, EC 3.4.11.1). Catalysed by leucyl aminopeptidase: CTL0301.
* ITP <=> IMP. ITP + H2O <=> IMP + Diphosphate (R00720, EC 3.6.1.66). Catalysed by XTP/dITP diphosphohydrolase: CTL0869.
* ITP <=> IDP. ATP + IDP <=> ADP + ITP (R00722, EC 2.7.4.6). Catalysed by nucleoside-diphosphate kinase: ndk.
* Acyl-[acyl-carrier protein] <=> trans-2,3-Dehydroacyl-[acyl-carrier protein]. Acyl-[acyl-carrier protein] + NADP+ <=> trans-2,3-Dehydroacyl-[acyl-carrier protein] + NADPH + H+ (R01404, EC 1.3.1.10). Catalysed by enoyl-[acyl-carrier protein] reductase I: fabI.
* Deoxycytidine <=> dCMP. dCMP + H2O <=> Deoxycytidine + Orthophosphate (R01664, EC 3.1.3.5). Catalysed by 5'/3'-nucleotidase: surE.
* Nicotinamide-beta-riboside <=> Nicotinamide D-ribonucleotide. Nicotinamide D-ribonucleotide + H2O <=> Nicotinamide-beta-riboside + Orthophosphate (R02323, EC 3.1.3.5). Catalysed by 5'/3'-nucleotidase: surE.
* Deoxyuridine <=> dUMP. dUMP + H2O <=> Deoxyuridine + Orthophosphate (R02102, EC 3.1.3.5). Catalysed by 5'/3'-nucleotidase: surE.
* beta-D-Fructose 6-phosphate <=> alpha-D-Glucose 6-phosphate. alpha-D-Glucose 6-phosphate <=> beta-D-Fructose 6-phosphate (R02740, EC 5.3.1.9). Catalysed by glucose-6-phosphate isomerase: pgi.
* 3-Oxoacyl-[acyl-carrier protein] <=> (3R)-3-Hydroxyacyl-[acyl-carrier protein]. (3R)-3-Hydroxyacyl-[acyl-carrier protein] + NADP+ <=> 3-Oxoacyl-[acyl-carrier protein] + NADPH + H+ (R02767, EC 1.1.1.100). Catalysed by 3-oxoacyl-[acyl-carrier protein] reductase: fabG.
* (3R)-3-Hydroxyacyl-[acyl-carrier protein] <=> trans-2,3-Dehydroacyl-[acyl-carrier protein]. (3R)-3-Hydroxyacyl-[acyl-carrier protein] <=> trans-2,3-Dehydroacyl-[acyl-carrier protein] + H2O (R10208, EC 4.2.1.59). Catalysed by 3-hydroxyacyl-[acyl-carrier-protein] dehydratase: fabZ.
* UDP-N-acetylmuramoyl-L-alanine <=> UDP-N-acetylmuramoyl-L-alanyl-D-glutamate. ATP + UDP-N-acetylmuramoyl-L-alanine + D-Glutamate <=> ADP + Orthophosphate + UDP-N-acetylmuramoyl-L-alanyl-D-glutamate (R02783, EC 6.3.2.9). Catalysed by UDP-N-acetylmuramoylalanine--D-glutamate ligase: murD (CTL0127).
* UDP-N-acetylmuramoyl-L-alanyl-gamma-D-glutamyl-L-lysine <=> UDPMurNAc(oyl-L-Ala-D-gamma-Glu-L-Lys-D-Ala-D-Ala). ATP + UDP-N-acetylmuramoyl-L-alanyl-gamma-D-glutamyl-L-lysine + D-Alanyl-D-alanine <=> ADP + Orthophosphate + UDPMurNAc(oyl-L-Ala-D-gamma-Glu-L-Lys-D-Ala-D-Ala) (R04573, EC 6.3.2.10). Catalysed by UDP-N-acetylmuramoyl-tripeptide--D-alanyl-D-alanine ligase: murF.
* UDPMurNAc(oyl-L-Ala-D-gamma-Glu-L-Lys-D-Ala-D-Ala) <=> MurAc(oyl-L-Ala-D-gamma-Glu-L-Lys-D-Ala-D-Ala)-diphospho-undecaprenol. UDPMurNAc(oyl-L-Ala-D-gamma-Glu-L-Lys-D-Ala-D-Ala) + di-trans,poly-cis-Undecaprenyl phosphate <=> UMP + MurAc(oyl-L-Ala-D-gamma-Glu-L-Lys-D-Ala-D-Ala)-diphospho-undecaprenol (R05629, EC 2.7.8.13). Catalysed by phospho-N-acetylmuramoyl-pentapeptide-transferase: mraY.
* MurAc(oyl-L-Ala-D-gamma-Glu-L-Lys-D-Ala-D-Ala)-diphospho-undecaprenol <=> Undecaprenyl-diphospho-N-acetylmuramoyl-(N-acetylglucosamine)-L-alanyl-gamma-D-glutamyl-L-lysyl-D-alanyl-D-alanine. MurAc(oyl-L-Ala-D-gamma-Glu-L-Lys-D-Ala-D-Ala)-diphospho-undecaprenol + UDP-N-acetyl-alpha-D-glucosamine <=> Undecaprenyl-diphospho-N-acetylmuramoyl-(N-acetylglucosamine)-L-alanyl-gamma-D-glutamyl-L-lysyl-D-alanyl-D-alanine + UDP (R05662, EC 2.4.1.227). Catalysed by UDP-N-acetylglucosamine--N-acetylmuramyl-(pentapeptide) pyrophosphoryl-undecaprenol N-acetylglucosamine transferase: murG.
* XTP <=> Xanthosine 5'-phosphate. XTP + H2O <=> Xanthosine 5'-phosphate + Diphosphate (R02720, EC 3.6.1.66). Catalysed by XTP/dITP diphosphohydrolase: CTL0869.
* UDP-N-acetylmuramoyl-L-alanine <=> UDP-N-acetylmuramate. ATP + UDP-N-acetylmuramate + L-Alanine <=> ADP + Orthophosphate + UDP-N-acetylmuramoyl-L-alanine (R03193, EC 6.3.2.8). Catalysed by UDP-N-acetylmuramate--alanine ligase: murC.
* 3'-AMP <=> Adenosine. 3'-AMP + H2O <=> Adenosine + Orthophosphate (R01562, EC 3.1.3.6). Catalysed by 5'/3'-nucleotidase: surE.
* 3'-UMP <=> Uridine. 3'-UMP + H2O <=> Uridine + Orthophosphate (R01877, EC 3.1.3.6). Catalysed by 5'/3'-nucleotidase: surE.
* L-Selenocysteine <=> L-Alanine + Hydrogen selenide. L-Selenocysteine + Reduced acceptor <=> Hydrogen selenide + L-Alanine + Acceptor (R03599, EC 4.4.1.16). Catalysed by cysteine desulfurase / selenocysteine lyase: sufS (CTL0056).
* Glutaminyl-tRNA <=> L-Glutamyl-tRNA(Gln). Glutaminyl-tRNA + L-Glutamate + Orthophosphate + ADP <=> L-Glutamyl-tRNA(Gln) + L-Glutamine + ATP + H2O (R03905, EC 6.3.5.7). Catalysed by aspartyl-tRNA(Asn)/glutamyl-tRNA(Gln) amidotransferase subunit A: gatA (CTL0258); aspartyl-tRNA(Asn)/glutamyl-tRNA(Gln) amidotransferase subunit B: gatB (CTL0259); aspartyl-tRNA(Asn)/glutamyl-tRNA(Gln) amidotransferase subunit C: gatC (CTL0257).
* 3'-CMP <=> Cytidine. 3'-CMP + H2O <=> Cytidine + Orthophosphate (R02370, EC 3.1.3.6). Catalysed by 5'/3'-nucleotidase: surE.
* L-Selenomethionine <=> Selenomethionyl-tRNA(Met). ATP + L-Selenomethionine + tRNA(Met) <=> AMP + Diphosphate + Selenomethionyl-tRNA(Met) (R04773, EC 6.1.1.10). Catalysed by methionyl-tRNA synthetase: metG (CTL0287).
* Guanosine 3'-phosphate <=> Guanosine. Guanosine 3'-phosphate + H2O <=> Guanosine + Orthophosphate (R02148, EC 3.1.3.6). Catalysed by 5'/3'-nucleotidase: surE.
* (R)-Lipoate <=> Lipoyl-AMP. ATP + (R)-Lipoate <=> Diphosphate + Lipoyl-AMP (R07770, EC 6.3.1.20). Catalysed by lipoate---protein ligase: lplA.
* (R)-Lipoate <=> Enzyme N6-(lipoyl)lysine. ATP + (R)-Lipoate + [Lipoyl-carrier protein]-L-lysine <=> Protein N6-(lipoyl)lysine + AMP + Diphosphate (R11143, EC 6.3.1.20). Catalysed by lipoate---protein ligase: lplA.
* H. pylori KDO2-lipid IVA <=> Stearoyl-KDO2-lipid IVA. Octadecanoyl-[acyl-carrier protein] + H. pylori KDO2-lipid IVA <=> Stearoyl-KDO2-lipid IVA + Acyl-carrier protein (R12193, EC 2.3.1.-). Catalysed by Kdo2-lipid IVA lauroyltransferase/acyltransferase: htrB.
* Acyl-[acyl-carrier protein] <=> Acyl phosphate. Acyl-[acyl-carrier protein] + Orthophosphate <=> Acyl phosphate + Acyl-carrier protein (R12240, EC 2.3.1.274). Catalysed by phosphate acyltransferase: plsX (CTL0182).
* (R)-Lipoate <=> Lipoylprotein. ATP + (R)-Lipoate + Glycine cleavage system H <=> Lipoylprotein + AMP + Diphosphate (R12433, EC 6.3.1.20). Catalysed by lipoate---protein ligase: lplA.
* Dihydrolipoate <=> Dihydrolipoyl-AMP. ATP + Dihydrolipoate <=> Dihydrolipoyl-AMP + Diphosphate (R12434). Catalysed by lipoate---protein ligase: lplA.
* Acyl-[acyl-carrier protein] + Malonyl-[acyl-carrier protein] <=> 3-Oxoacyl-[acyl-carrier protein] + CO2 + Acyl-carrier protein (R02768, EC 2.3.1.179). Catalysed by 3-oxoacyl-[acyl-carrier-protein] synthase II: fabF.

## Other genes on the map
* atpA (CTL0560): V-type ATP synthase alpha chain [K02117; EC 7.1.2.2, 7.2.2.1]
* atpB (CTL0559): V-type sodium ATP synthase subunit B [K02118]
* atpD (CTL0558): V-type ATP synthase subunit D [K02120]
* atpE (CTL0562): V-type ATP synthase subunit E [K02121]
* atpI (CTL0557): V-type sodium ATP synthase subunit I [K02123]
* atpK (CTL0556): V-type sodium ATP synthase subunit C [K02124]
* pbp (CTL0522): penicillin-binding protein [K03587; EC 3.4.16.4]
* dacC (CTL0813): D-alanyl-D-alanine carboxypeptidase [K07258; EC 3.4.16.4]

The pathway described above: Metabolic pathways - Chlamydia trachomatis L2/434/Bu
KEGG pathway ctb01100

## Modules complete in this genome
* Shikimate pathway, phosphoenolpyruvate + erythrose-4P => chorismate (M00022)
* Pyrimidine ribonucleotide biosynthesis, UMP => UDP/UTP,CDP/CTP (M00052)
* Deoxyribonucleotide biosynthesis, ADP/GDP/CDP/UDP => dATP/dGTP/dCTP/dUTP (M00053)
* Glycolysis, core module involving three-carbon compounds (M00002)
* Pentose phosphate pathway (Pentose phosphate cycle) (M00004)
* Pentose phosphate pathway, oxidative phase, glucose-6P => ribulose-5P (M00006)
* Pentose phosphate pathway, non-oxidative phase, fructose-6P => ribose-5P (M00007)
* Heme biosynthesis, plants and bacteria, glutamate => heme (M00121)
* Fatty acid biosynthesis, initiation (M00082)
* Fatty acid biosynthesis, elongation (M00083)
* Pyruvate oxidation, pyruvate => acetyl-CoA (M00307)
* Phosphatidylethanolamine (PE) biosynthesis, PA => PS => PE (M00093)
* Tetrahydrofolate biosynthesis, mediated by ribA and trpF, GTP => THF (M00840)
* Glycogen biosynthesis, glucose-1P => glycogen/starch (M00854)
* UDP-GlcNAc biosynthesis, prokaryotes, Fru-6P => UDP-GlcNAc (M00909)
* UDP-MurNAc biosynthesis, Fru-6P => UDP-MurNAc (M00995)

## Related pathways
* Glycolysis / Gluconeogenesis; Citrate cycle (TCA cycle); Pentose phosphate pathway; Fructose and mannose metabolism; Fatty acid biosynthesis; Ubiquinone and other terpenoid-quinone biosynthesis; Oxidative phosphorylation; Purine metabolism; Pyrimidine metabolism; Alanine, aspartate and glutamate metabolism; Glycine, serine and threonine metabolism; Monobactam biosynthesis; Cysteine and methionine metabolism; Valine, leucine and isoleucine degradation; Valine, leucine and isoleucine biosynthesis; Lysine biosynthesis; Lysine degradation; Phenylalanine, tyrosine and tryptophan biosynthesis; Selenocompound metabolism; D-Amino acid metabolism; Glutathione metabolism; Starch and sucrose metabolism; Amino sugar and nucleotide sugar metabolism; Lipopolysaccharide biosynthesis; O-Antigen nucleotide sugar biosynthesis; Peptidoglycan biosynthesis; Glycerolipid metabolism; Glycerophospholipid metabolism; Pyruvate metabolism; Glyoxylate and dicarboxylate metabolism; Propanoate metabolism; One carbon pool by folate; Methane metabolism; Carbon fixation by Calvin cycle; Other carbon fixation pathways; Thiamine metabolism; Riboflavin metabolism; Nicotinate and nicotinamide metabolism; Pantothenate and CoA biosynthesis; Biotin metabolism; Lipoic acid metabolism; Folate biosynthesis; Porphyrin metabolism; Terpenoid backbone biosynthesis; Sulfur metabolism
